Pathway: Aminoacyl-tRNA biosynthesis - Rhodococcus sp. PD04
KEGG pathway rhpd00970
Organism: Rhodococcus sp. PD04 (Prokaryotes > Bacteria > Actinomycetota > Rhodococcus)
Projected from a reference pathway through KEGG orthologs, so not all of it need apply to this organism.
Only part of this genome's gene assignments is listed here.
Class: Genetic Information Processing > Translation

[Reactions]
* L-Tyrosine => L-Tyrosyl-tRNA(Tyr). ATP + L-Tyrosine + tRNA(Tyr) <=> AMP + Diphosphate + L-Tyrosyl-tRNA(Tyr) (R02918, EC 6.1.1.1). Catalysed by tyrosyl-tRNA synthetase: tyrS (U9J23_13445).
* L-Alanine => L-Alanyl-tRNA. ATP + L-Alanine + tRNA(Ala) <=> AMP + Diphosphate + L-Alanyl-tRNA (R03038, EC 6.1.1.7). Catalysed by alanyl-tRNA synthetase: alaS (U9J23_10785).
* L-Arginine => L-Arginyl-tRNA(Arg). ATP + L-Arginine + tRNA(Arg) <=> AMP + Diphosphate + L-Arginyl-tRNA(Arg) (R03646, EC 6.1.1.19). Catalysed by arginyl-tRNA synthetase: argS (U9J23_08355).
* L-Asparaginyl-tRNA(Asn) => L-Aspartyl-tRNA(Asn). L-Asparaginyl-tRNA(Asn) + L-Glutamate + Orthophosphate + ADP <=> L-Aspartyl-tRNA(Asn) + L-Glutamine + ATP + H2O (R04212, EC 6.3.5.6). Catalysed by aspartyl-tRNA(Asn)/glutamyl-tRNA(Gln) amidotransferase subunit A: U9J23_01385, U9J23_02745, U9J23_07745, gatA (U9J23_15505), U9J23_17300, U9J23_26050; aspartyl-tRNA(Asn)/glutamyl-tRNA(Gln) amidotransferase subunit B: gatB (U9J23_15475); aspartyl-tRNA(Asn)/glutamyl-tRNA(Gln) amidotransferase subunit C: gatC (U9J23_15510).
* L-Cysteine => L-Cysteinyl-tRNA(Cys). ATP + L-Cysteine + tRNA(Cys) <=> AMP + Diphosphate + L-Cysteinyl-tRNA(Cys) (R03650, EC 6.1.1.16). Catalysed by cysteinyl-tRNA synthetase: cysS (U9J23_02555).
* Glutaminyl-tRNA => L-Glutamyl-tRNA(Gln). Glutaminyl-tRNA + L-Glutamate + Orthophosphate + ADP <=> L-Glutamyl-tRNA(Gln) + L-Glutamine + ATP + H2O (R03905, EC 6.3.5.7). Catalysed by aspartyl-tRNA(Asn)/glutamyl-tRNA(Gln) amidotransferase subunit A: U9J23_01385, U9J23_02745, U9J23_07745, gatA, U9J23_17300, U9J23_26050; aspartyl-tRNA(Asn)/glutamyl-tRNA(Gln) amidotransferase subunit B: gatB; aspartyl-tRNA(Asn)/glutamyl-tRNA(Gln) amidotransferase subunit C: gatC.
* Glycine => Glycyl-tRNA(Gly). ATP + Glycine + tRNA(Gly) <=> AMP + Diphosphate + Glycyl-tRNA(Gly) (R03654, EC 6.1.1.14). Catalysed by glycyl-tRNA synthetase: U9J23_15035.
* L-Histidine => L-Histidyl-tRNA(His). ATP + L-Histidine + tRNA(His) <=> AMP + Diphosphate + L-Histidyl-tRNA(His) (R03655, EC 6.1.1.21). Catalysed by histidyl-tRNA synthetase: hisS (U9J23_10665).
* L-Isoleucine => L-Isoleucyl-tRNA(Ile). ATP + L-Isoleucine + tRNA(Ile) <=> AMP + Diphosphate + L-Isoleucyl-tRNA(Ile) (R03656, EC 6.1.1.5). Catalysed by isoleucyl-tRNA synthetase: ileS (U9J23_14385).
* L-Leucine => L-Leucyl-tRNA. ATP + L-Leucine + tRNA(Leu) <=> AMP + Diphosphate + L-Leucyl-tRNA (R03657, EC 6.1.1.4). Catalysed by leucyl-tRNA synthetase: leuS (U9J23_24280).
* L-Lysine => L-Lysyl-tRNA. ATP + L-Lysine + tRNA(Lys) <=> AMP + Diphosphate + L-Lysyl-tRNA (R03658, EC 6.1.1.6). Catalysed by lysyl-tRNA synthetase, class II: lysS (U9J23_02435).
* L-Methionine => L-Methionyl-tRNA. ATP + L-Methionine + tRNA(Met) <=> AMP + Diphosphate + L-Methionyl-tRNA (R03659, EC 6.1.1.10). Catalysed by methionyl-tRNA synthetase: metG (U9J23_05340).
* L-Methionyl-tRNA + 10-Formyltetrahydrofolate <=> Tetrahydrofolate + N-Formylmethionyl-tRNA (R03940, EC 2.1.2.9). Catalysed by methionyl-tRNA formyltransferase: fmt (U9J23_10945).
* L-Phenylalanine => L-Phenylalanyl-tRNA(Phe). ATP + L-Phenylalanine + tRNA(Phe) <=> AMP + Diphosphate + L-Phenylalanyl-tRNA(Phe) (R03660, EC 6.1.1.20). Catalysed by phenylalanyl-tRNA synthetase alpha chain: pheS (U9J23_13535); phenylalanyl-tRNA synthetase beta chain: pheT (U9J23_13530).
* L-Proline => L-Prolyl-tRNA(Pro). ATP + L-Proline + tRNA(Pro) <=> AMP + Diphosphate + L-Prolyl-tRNA(Pro) (R03661, EC 6.1.1.15). Catalysed by prolyl-tRNA synthetase: U9J23_09775.
* L-Serine => L-Seryl-tRNA(Ser). ATP + L-Serine + tRNA(Ser) <=> AMP + Diphosphate + L-Seryl-tRNA(Ser) (R03662, EC 6.1.1.11). Catalysed by seryl-tRNA synthetase: serS (U9J23_00825).
* L-Threonine => L-Threonyl-tRNA(Thr). ATP + L-Threonine + tRNA(Thr) <=> AMP + Diphosphate + L-Threonyl-tRNA(Thr) (R03663, EC 6.1.1.3). Catalysed by threonyl-tRNA synthetase: thrS (U9J23_10530).
* L-Tryptophan => L-Tryptophanyl-tRNA(Trp). ATP + L-Tryptophan + tRNA(Trp) <=> AMP + Diphosphate + L-Tryptophanyl-tRNA(Trp) (R03664, EC 6.1.1.2). Catalysed by tryptophanyl-tRNA synthetase: trpS (U9J23_16745).
* L-Valine => L-Valyl-tRNA(Val). ATP + L-Valine + tRNA(Val) <=> AMP + Diphosphate + L-Valyl-tRNA(Val) (R03665, EC 6.1.1.9). Catalysed by valyl-tRNA synthetase: U9J23_09290.
* L-Aspartate => L-Aspartyl-tRNA(Asp). tRNA(Asp) + L-Aspartate + ATP <=> L-Aspartyl-tRNA(Asp) + Diphosphate + AMP (R05577, EC 6.1.1.12). Catalysed by aspartyl-tRNA synthetase: aspS (U9J23_10760).
* L-Glutamate => L-Glutamyl-tRNA(Glu). tRNA(Glu) + L-Glutamate + ATP <=> L-Glutamyl-tRNA(Glu) + Diphosphate + AMP (R05578, EC 6.1.1.17). Catalysed by glutamyl-tRNA synthetase: gluQRS (U9J23_01620), gltX (U9J23_15395).
* L-Serine => L-Seryl-tRNA(Sec). ATP + L-Serine + tRNA(Sec) <=> AMP + Diphosphate + L-Seryl-tRNA(Sec) (R08218, EC 6.1.1.11). Catalysed by seryl-tRNA synthetase: serS.
* L-Seryl-tRNA(Sec) => L-Selenocysteinyl-tRNA(Sec). L-Seryl-tRNA(Sec) + Selenophosphoric acid <=> L-Selenocysteinyl-tRNA(Sec) + Orthophosphate (R08219, EC 2.9.1.1). Catalysed by L-seryl-tRNA(Ser) seleniumtransferase: selA (U9J23_08865).
